One subsystem of AGORA2 Enterococcus faecium TX0133a04, a genome-scale metabolic model of Enterococcus faecium TX0133a04, version 2.01: 3 reactions and 5 genes.

1. Biotin-amide amidohydrolase
   Biotin amide + Water <=> Biotin + Ammonium  (cytosol)
   Genes: HMPREF9525_RS10335

2. biotin-carboxyl-carrier-protein:carbon-dioxide ligase (ADP-forming)
   Holocarboxylase (biotin covalent bound to Lys residue of apoC) + ATP + Bicarbonate => ADP + Carboxybiotin-carboxyl-carrier protein + proton + hydrogenphosphate  (cytosol)
   Genes: (HMPREF9525_RS08555 and HMPREF9525_RS08545 and HMPREF9525_RS00495 and unknown gene) or WP_002302886.1

3. Biotinidase (Biotin), EC 3.5.1.12
   Biocytin + Water => Biotin + L-lysine  (cytosol)
   Genes: HMPREF9525_RS10335

Subsystem: Biotin metabolism